One subsystem of Lactobacillus paracasei strain 1316.rep2_LPAR (Tjmoutinho/Lactobacillus), a genome-scale metabolic model of Lacticaseibacillus paracasei: 15 reactions and 16 genes.
The model file names no subsystems; reactions are grouped by the subsystem or pathway that their identifiers have in BiGG, VMH, KEGG or MetaCyc, so a group may be only a fragment of its pathway.

1. 5-Amino-2-oxopentanoate:2-oxoglutarate aminotransferase, EC 2.6.1.9
   2-Oxoglutarate + L-histidinol-phosphate <=> L-Glutamate + imidazole acetol-phosphate  (cytosol)
   Genes: 1597_._18_._peg_._1026 or 1597_._18_._peg_._74

2. N-Formyl-L-glutamate amidohydrolase, EC 3.5.1.68
   H2O + N-Formyl-L-glutamate <=> L-Glutamate + Formate  (cytosol)
   Genes: 1597_._18_._peg_._2650

3. N-Formimino-L-glutamate formiminohydrolase, EC 3.5.3.8
   L-Glutamate + Formamide => H2O + N-Formimino-L-glutamate  (cytosol)
   Genes: 1597_._18_._peg_._1805

4. 5-Formiminotetrahydrofolate:L-glutamate N-formiminotransferase, EC 2.1.2.5
   L-Glutamate + 5-Formiminotetrahydrofolate <=> Tetrahydrofolate + N-Formimino-L-glutamate  (cytosol)
   Genes: 1597_._18_._peg_._1854

5. N-Formyl-L-aspartate amidohydrolase, EC 3.5.1.15, 3.5.1.8
   H2O + N-Formyl-L-aspartate <=> L-Aspartate + Formate  (cytosol)
   Genes: 1597_._18_._peg_._287

6. 1-(5-phospho-D-ribosyl)-ATP:diphosphate phospho-alpha-D-ribosyl-transferase, EC 2.4.2.17
   ATP + PRPP => PPi + H+ + Phosphoribosyl-ATP  (cytosol)
   Genes: 1597_._18_._peg_._75

7. Phosphoribosyl-ATP pyrophosphohydrolase, EC 3.6.1.31
   H2O + Phosphoribosyl-ATP => PPi + 2 H+ + Phosphoribosyl-AMP  (cytosol)
   Genes: 1597_._18_._peg_._1027 and 1597_._18_._peg_._1028

8. 1-(5-phospho-D-ribosyl)-AMP 1,6-hydrolase, EC 3.5.4.19
   H2O + Phosphoribosyl-AMP <=> phosphoribosylformiminoaicar-phosphate  (cytosol)
   Genes: 1597_._18_._peg_._1027 and 1597_._18_._peg_._1028

9. N-(5'-Phospho-D-ribosylformimino)-5-amino-1- (5''-phospho-D-ribosyl)-4-imidazolecarboxamide ketol-isomerase, EC 5.3.1.16
   H+ + phosphoribosylformiminoaicar-phosphate <=> phosphoribulosylformimino-AICAR-phosphate  (cytosol)
   Genes: 1597_._18_._peg_._1030

10. Imidazole-glycerol-3-phosphate synthase, EC 2.4.2.-, 4.1.3.-, 4.3.2.10
   L-Glutamine + phosphoribulosylformimino-AICAR-phosphate => L-Glutamate + 2 H+ + D-erythro-imidazol-glycerol-phosphate + AICAR  (cytosol)
   Genes: 1597_._18_._peg_._1029

11. D-erythro-1-(Imidazol-4-yl)glycerol 3-phosphate hydro-lyase, EC 4.2.1.19
   D-erythro-imidazol-glycerol-phosphate => H2O + imidazole acetol-phosphate  (cytosol)
   Genes: 1597_._18_._peg_._78 or 1597_._18_._peg_._2502

12. L-Histidinol-phosphate phosphohydrolase, EC 3.1.3.15
   H2O + L-histidinol-phosphate => Phosphate + L-Histidinol  (cytosol)
   Genes: 1597_._18_._peg_._2368

13. L-Histidinol:NAD+ oxidoreductase, EC 1.1.1.23
   NAD + L-Histidinol <=> NADH + H+ + L-Histidinal  (cytosol)
   Genes: 1597_._18_._peg_._77 or 1597_._18_._peg_._77

14. L-Histidinal:NAD+ oxidoreductase, EC 1.1.1.23
   H2O + NAD + L-Histidinal => NADH + 2 H+ + L-Histidine  (cytosol)
   Genes: 1597_._18_._peg_._77 or 1597_._18_._peg_._77

15. beta-Alanyl-N(pai)-methyl-L-histidine hydrolase, EC 3.4.13.20, 3.4.13.5
   H2O + Anserine <=> beta-Alanine + 1-Methylhistidine  (cytosol)
   Genes: 1597_._18_._peg_._1294

Genes: 1597_._18_._peg_._1026, 1597_._18_._peg_._74, 1597_._18_._peg_._75, 1597_._18_._peg_._2368, 1597_._18_._peg_._77, 1597_._18_._peg_._2650, 1597_._18_._peg_._1027, 1597_._18_._peg_._1028, 1597_._18_._peg_._1294, 1597_._18_._peg_._1030, 1597_._18_._peg_._287, 1597_._18_._peg_._1029, 1597_._18_._peg_._1805, 1597_._18_._peg_._78, 1597_._18_._peg_._2502, 1597_._18_._peg_._1854

Subsystem: Histidine metabolism